JX_bin_10_pep (JianfengLiu1/Biohydrogen_GEMs_iMeta): Citric Acid Cycle
Organism: an organism or community that the file does not name
9 reactions and 5 genes.
The model file names no subsystems; reactions are grouped by the subsystem or pathway that their identifiers have in BiGG, VMH, KEGG or MetaCyc, so a group may be only a fragment of its pathway.

1. Fumarase (FUM), EC 4.2.1.2
   Fumarate + H2O <=> L-Malate  (cytosol)
   Genes: JX_bin_10_GM000761 and JX_bin_10_GM001404

2. Malate dehydrogenase (ubiquinone 8 as acceptor) (MDH2)
   L-Malate + Ubiquinone-8 => Oxaloacetate + Ubiquinol-8  (cytosol)

3. Citrate synthase (CS), EC 2.3.3.1, 2.3.3.16, 2.3.3.3
   Acetyl-CoA + H2O + Oxaloacetate => Citrate + CoA + H+  (cytosol)

4. Aconitate hydratase (ACONT), EC 4.2.1.3
   Citrate <=> Isocitrate  (cytosol)
   Genes: JX_bin_10_GM001323

5. Aconitase (half-reaction B, Isocitrate hydro-lyase) (ACONTb), EC 4.2.1.3
   Cis-Aconitate + H2O <=> Isocitrate  (cytosol)
   Genes: JX_bin_10_GM001323

6. Isocitrate dehydrogenase (NADP) (ICDHyr), EC 1.1.1.42
   Isocitrate + NADP+ <=> 2-Oxoglutarate + CO2 + NADPH  (cytosol)
   Genes: JX_bin_10_GM001324

7. 2-Oxogluterate dehydrogenase (AKGDH), EC 1.2.1.52, 1.2.4.2, 1.8.1.4, 2.3.1.61
   2-Oxoglutarate + CoA + NAD+ => CO2 + NADH + Succinyl-CoA  (cytosol)
   Genes: JX_bin_10_GM000240

8. Succinyl-CoA synthetase (ADP-forming) (SUCOAS), EC 6.2.1.5
   ATP + CoA + Succinate <=> ADP + Phosphate + Succinyl-CoA  (cytosol)

9. Aconitase (half-reaction A, Citrate hydro-lyase) (ACONTa), EC 4.2.1.3
   Citrate <=> Cis-Aconitate + H2O  (cytosol)
   Genes: JX_bin_10_GM001323

Genes: JX_bin_10_GM001323, JX_bin_10_GM000240, JX_bin_10_GM000761, JX_bin_10_GM001404, JX_bin_10_GM001324